A KEGG organism pathway
Organism: Salmonella enterica subsp. enterica serovar Typhimurium ST4/74 (Prokaryotes > Bacteria > Enterobacteria > Salmonella)
The steps and any description are KEGG's general ones. This genome's genes are matched to them by orthology.

## Reactions
* 3-Hydroxyanthranilate => Cinnavalininate. 2 3-Hydroxyanthranilate + 4 Oxygen <=> Cinnavalininate + 2 Superoxide + 2 Hydrogen peroxide + 2 H+ (R02670, EC 1.11.1.21, 1.11.1.6). Catalysed by catalase: katE (STM474_1323); catalase-peroxidase: katG (STM474_4291).
* Indolepyruvate => Indole-3-acetaldehyde. Indolepyruvate <=> Indole-3-acetaldehyde + CO2 (R01974, EC 4.1.1.74). Catalysed by indolepyruvate decarboxylase: STM474_2506.
* 2-Oxoadipate => Glutaryl-CoA. 2-Oxoadipate + CoA + NAD+ <=> Glutaryl-CoA + CO2 + NADH + H+ (R01933, EC 1.2.1.-). Catalysed by dihydrolipoyl dehydrogenase: lpdA (STM474_0162); 2-oxoglutarate dehydrogenase E2 component (dihydrolipoamide succinyltransferase): sucB (STM474_0760).
* Crotonoyl-CoA => (S)-3-Hydroxybutanoyl-CoA. (S)-3-Hydroxybutanoyl-CoA <=> Crotonoyl-CoA + H2O (R03026, EC 4.2.1.17). Catalysed by 3-hydroxyacyl-CoA dehydrogenase / enoyl-CoA hydratase / 3-hydroxybutyryl-CoA epimerase: fadJ (STM474_2487); 3-hydroxyacyl-CoA dehydrogenase / enoyl-CoA hydratase / 3-hydroxybutyryl-CoA epimerase / enoyl-CoA isomerase: fadB (STM474_4161).
* (S)-3-Hydroxybutanoyl-CoA => Acetoacetyl-CoA. (S)-3-Hydroxybutanoyl-CoA + NAD+ <=> Acetoacetyl-CoA + NADH + H+ (R01975, EC 1.1.1.35). Catalysed by 3-hydroxyacyl-CoA dehydrogenase / enoyl-CoA hydratase / 3-hydroxybutyryl-CoA epimerase: fadJ; 3-hydroxyacyl-CoA dehydrogenase / enoyl-CoA hydratase / 3-hydroxybutyryl-CoA epimerase / enoyl-CoA isomerase: fadB.
* Acetoacetyl-CoA => Acetyl-CoA. 2 Acetyl-CoA <=> CoA + Acetoacetyl-CoA (R00238, EC 2.3.1.9). Catalysed by acetyl-CoA C-acetyltransferase: yqeF (STM474_3166).

The pathway described above: Tryptophan metabolism - Salmonella enterica subsp. enterica serovar Typhimurium ST4/74
KEGG pathway seb00380
Class: Metabolism > Amino acid metabolism
